Amino Acid Metabolism in an organism or community that the file does not name
Subsystem of iGC535_HighHCO3 (cristalzucsd/Nitrosomonaseuropaea), a genome-scale metabolic model of an organism or community that the file does not name. It holds 3 reactions and 2 genes.
The model file names no subsystems; reactions are grouped by the subsystem or pathway that their identifiers have in BiGG, VMH, KEGG or MetaCyc, so a group may be only a fragment of its pathway.

reaction | equation | compartment | EC | gene rule | PMID
HCITS: Homocitrate synthase | Acetyl-CoA + 2-Oxoglutarate + H2O => CoA + H+ + 2 Hydroxybutane 1 2 4 tricarboxylate | cytosol | - | ALW85_RS06875 | -
ORNTAC: Ornithine transacetylase | N2-Acetyl-L-ornithine + L-Glutamate <=> N-Acetyl-L-glutamate + Ornithine | cytosol | 2.3.1.35 | ALW85_RS11565 | -
STPT2: Threonine phosphotransferase | O-Phospho-L-serine + L-Threonine => L-Serine + L-Threonine O-3-phosphate | cytosol | - | - | -

Genes: ALW85_RS06875, ALW85_RS11565